AGORA2 Fusobacterium nucleatum subsp animalis D11: Fatty acid oxidation
Organism: Fusobacterium nucleatum subsp animalis D11
9 reactions and 5 genes.

reaction | equation | compartment | EC | gene rule | PMID
acetyl-CoA C-acyltransferase (butanoyl-CoA) (r) | Acetyl-CoA + Butanoyl-CoA <-> 3-Oxohexanoyl-CoA + Coenzyme A | cytosol | 2.3.1.16 | 556264.3.peg.321 or 556264.3.peg.321 | -
acetyl-CoA C-acyltransferase (hexanoyl-CoA) (r) | Acetyl-CoA + Hexanoyl-CoA (n-C6:0CoA) <-> 3-Oxooctanoyl-CoA + Coenzyme A | cytosol | 2.3.1.16 | 556264.3.peg.321 | -
acetyl-CoA C-acyltransferase (octanoyl-CoA) (r) | Acetyl-CoA + Octanoyl-CoA (n-C8:0CoA) <-> 3-Oxodecanoyl-CoA + Coenzyme A | cytosol | 2.3.1.16 | 556264.3.peg.321 | -
acetyl-CoA C-acyltransferase (decanoyl-CoA) (r) | Acetyl-CoA + Decanoyl-CoA (n-C10:0CoA) <-> 3-Oxododecanoyl-CoA + Coenzyme A | cytosol | 2.3.1.16 | 556264.3.peg.321 | -
acetyl-CoA C-acyltransferase (dodecanoyl-CoA) (r) | Acetyl-CoA + Dodecanoyl-CoA (n-C12:0CoA) <-> 3-Oxotetradecanoyl-CoA + Coenzyme A | cytosol | 2.3.1.16 | 556264.3.peg.321 | -
acetyl-CoA C-acyltransferase (tetradecanoyl-CoA) (r) | Acetyl-CoA + Tetradecanoyl-CoA (n-C14:0CoA) <-> 3-oxopalmitoyl-CoA(4-) + Coenzyme A | cytosol | 2.3.1.16 | 556264.3.peg.321 | -
Acetyl Coenzyme A Carboxylase | Acetyl-CoA + ATP + Bicarbonate -> ADP + proton + Malonyl-CoA + hydrogenphosphate | cytosol | 6.4.1.2 | 556264.3.peg.674 | -
Malonyl Coenzyme A-Acp Transacylase | acyl carrier protein + Malonyl-CoA <-> Coenzyme A + Malonyl-[acyl-carrier protein] | cytosol | 2.3.1.85 | 556264.3.peg.603 | -
Acetyl Coenzyme A Acp Transacylase | acyl carrier protein + Acetyl-CoA <-> Acetyl-ACP + Coenzyme A | cytosol | 2.3.1.38 | 556264.3.peg.602 and 556264.3.peg.605 | -

Genes: 556264.3.peg.321, 556264.3.peg.674, 556264.3.peg.602, 556264.3.peg.605, 556264.3.peg.603